TRANSPORT, EXTRACELLULAR in an organism or community that the file does not name (part 5 of 11)
Subsystem of R_reduced_model_CF_WT_P4_Bio143 (LewisLabUCSD/iCHO3K), a genome-scale metabolic model of an organism or community that the file does not name. It holds 1853 reactions and 342 genes.

- l-tryptophan [cytosol] + l-alanine [extracellular space] ⇌ l-alanine [cytosol] + l-tryptophan [extracellular space]. Amino Acid-Polyamine-Organocation (APC) TCDB:2.A.3.8.1, encoded by Slc7a5.
- l-phenylalanine [cytosol] + l-alanine [extracellular space] ⇌ l-alanine [cytosol] + l-phenylalanine [extracellular space]. Amino Acid-Polyamine-Organocation (APC) TCDB:2.A.3.8.1, encoded by Slc3a2 and Slc7a8.
- l-tyrosine [cytosol] + l-alanine [extracellular space] ⇌ l-alanine [cytosol] + l-tyrosine [extracellular space]. Amino Acid-Polyamine-Organocation (APC) TCDB:2.A.3.8.1, encoded by Slc7a5.
- l-cysteine [cytosol] + l-alanine [extracellular space] ⇌ l-alanine [cytosol] + l-cysteine [extracellular space]. Amino Acid-Polyamine-Organocation (APC) TCDB:2.A.3.8.1, encoded by Slc3a2 and Slc7a10.
- l-leucine [cytosol] + l-alanine [extracellular space] ⇌ l-alanine [cytosol] + l-leucine [extracellular space]. Amino Acid-Polyamine-Organocation (APC) TCDB:2.A.3.8.1, encoded by Slc7a5.
- l-proline [cytosol] + l-alanine [extracellular space] ⇌ l-alanine [cytosol] + l-proline [extracellular space]. Amino Acid-Polyamine-Organocation (APC) TCDB:2.A.3.8.1, encoded by Slc7a5.
- l-asparagine [cytosol] + l-alanine [extracellular space] ⇌ l-alanine [cytosol] + l-asparagine [extracellular space]. Amino Acid-Polyamine-Organocation (APC) TCDB:2.A.3.8.1, encoded by Slc7a5.
- l-valine [cytosol] + l-alanine [extracellular space] ⇌ l-alanine [cytosol] + l-valine [extracellular space]. Amino Acid-Polyamine-Organocation (APC) TCDB:2.A.3.8.1, encoded by Slc3a2 and Slc7a10.
- l-threonine [cytosol] + l-alanine [extracellular space] ⇌ l-alanine [cytosol] + l-threonine [extracellular space]. Amino Acid-Polyamine-Organocation (APC) TCDB:2.A.3.8.1, encoded by Slc3a2 and Slc7a10.
- l-homoserine [cytosol] + l-alanine [extracellular space] ⇌ l-alanine [cytosol] + l-homoserine [extracellular space]. Amino Acid-Polyamine-Organocation (APC) TCDB:2.A.3.8.1, encoded by Slc7a5.
- l-isoleucine [cytosol] + l-alanine [extracellular space] ⇌ l-alanine [cytosol] + l-isoleucine [extracellular space]. Amino Acid-Polyamine-Organocation (APC) TCDB:2.A.3.8.1, encoded by Slc7a5.
- l-alanine [cytosol] + sodium [extracellular space] + l-methionine [extracellular space] → l-methionine [cytosol] + sodium [cytosol] + l-alanine [extracellular space]. Y+LAT2 Utilized transport, encoded by Slc7a6 and Slc3a2.
- l-threonine [cytosol] + sodium [extracellular space] + l-alanine [extracellular space] → l-alanine [cytosol] + sodium [cytosol] + l-threonine [extracellular space]. L-alanine/L-threonine Na-dependent exchange (Ala-L in), encoded by Slc1a5.
- l-alanine [cytosol] + sodium [extracellular space] + l-tryptophan [extracellular space] → l-tryptophan [cytosol] + sodium [cytosol] + l-alanine [extracellular space]. Y+LAT2 Utilized transport, encoded by Slc7a6 and Slc3a2.
- l-methionine [cytosol] + sodium [extracellular space] + l-alanine [extracellular space] → l-alanine [cytosol] + sodium [cytosol] + l-methionine [extracellular space]. Y+LAT2 Utilized transport, encoded by Slc7a6 and Slc3a2.
- l-alanine [cytosol] + sodium [extracellular space] + l-phenylalanine [extracellular space] → l-phenylalanine [cytosol] + sodium [cytosol] + l-alanine [extracellular space]. Y+LAT2 Utilized transport, encoded by Slc7a6 and Slc3a2.
- l-tryptophan [cytosol] + sodium [extracellular space] + l-alanine [extracellular space] → l-alanine [cytosol] + sodium [cytosol] + l-tryptophan [extracellular space]. Y+LAT2 Utilized transport, encoded by Slc7a6 and Slc3a2.
- l-alanine [cytosol] + sodium [extracellular space] + l-tyrosine [extracellular space] → l-tyrosine [cytosol] + sodium [cytosol] + l-alanine [extracellular space]. Y+LAT2 Utilized transport, encoded by Slc7a6 and Slc3a2.
- l-phenylalanine [cytosol] + sodium [extracellular space] + l-alanine [extracellular space] → l-alanine [cytosol] + sodium [cytosol] + l-phenylalanine [extracellular space]. Y+LAT2 Utilized transport, encoded by Slc7a6 and Slc3a2.
- l-alanine [cytosol] + l-leucine [extracellular space] + sodium [extracellular space] → l-leucine [cytosol] + sodium [cytosol] + l-alanine [extracellular space]. Y+LAT2 Utilized transport, encoded by Slc7a6 and Slc3a2.
- l-tyrosine [cytosol] + sodium [extracellular space] + l-alanine [extracellular space] → l-alanine [cytosol] + sodium [cytosol] + l-tyrosine [extracellular space]. Y+LAT2 Utilized transport, encoded by Slc7a6 and Slc3a2.
- l-alanine [cytosol] + sodium [extracellular space] + l-proline [extracellular space] → l-proline [cytosol] + sodium [cytosol] + l-alanine [extracellular space]. Y+LAT2 Utilized transport, encoded by Slc7a6 and Slc3a2.
- l-leucine [cytosol] + sodium [extracellular space] + l-alanine [extracellular space] → l-alanine [cytosol] + l-leucine [extracellular space] + sodium [cytosol]. Y+LAT2 Utilized transport, encoded by Slc7a6 and Slc3a2.
- l-alanine [cytosol] + sodium [extracellular space] + l-valine [extracellular space] → l-valine [cytosol] + sodium [cytosol] + l-alanine [extracellular space]. Y+LAT2 Utilized transport, encoded by Slc7a6 and Slc3a2.
- l-proline [cytosol] + sodium [extracellular space] + l-alanine [extracellular space] → l-alanine [cytosol] + sodium [cytosol] + l-proline [extracellular space]. Y+LAT2 Utilized transport, encoded by Slc7a6 and Slc3a2.
- l-alanine [cytosol] + sodium [extracellular space] + l-homoserine [extracellular space] → l-homoserine [cytosol] + sodium [cytosol] + l-alanine [extracellular space]. Y+LAT2 Utilized transport, encoded by Slc7a6 and Slc3a2.
- l-valine [cytosol] + sodium [extracellular space] + l-alanine [extracellular space] → l-alanine [cytosol] + sodium [cytosol] + l-valine [extracellular space]. Y+LAT2 Utilized transport, encoded by Slc7a6 and Slc3a2.
- l-alanine [cytosol] + sodium [extracellular space] + l-isoleucine [extracellular space] → l-isoleucine [cytosol] + sodium [cytosol] + l-alanine [extracellular space]. Y+LAT2 Utilized transport, encoded by Slc7a6 and Slc3a2.
- l-homoserine [cytosol] + sodium [extracellular space] + l-alanine [extracellular space] → l-alanine [cytosol] + sodium [cytosol] + l-homoserine [extracellular space]. Y+LAT2 Utilized transport, encoded by Slc7a6 and Slc3a2.
- l-alanine [cytosol] + l-lysinium(1+) [extracellular space] → l-lysinium(1+) [cytosol] + l-alanine [extracellular space]. Amino Acid-Polyamine-Organocation (APC) TCDB:2.A.3.8.15, encoded by (Slc7a6 or Slc7a9) and Slc3a2.
- l-isoleucine [cytosol] + sodium [extracellular space] + l-alanine [extracellular space] → l-alanine [cytosol] + sodium [cytosol] + l-isoleucine [extracellular space]. Y+LAT2 Utilized transport, encoded by Slc7a6 and Slc3a2.
- l-alanine [cytosol] + l-argininium(1+) [extracellular space] → l-argininium(1+) [cytosol] + l-alanine [extracellular space]. Amino Acid-Polyamine-Organocation (APC) TCDB:2.A.3.8.15, encoded by (Slc7a6 or Slc7a9) and Slc3a2.
- l-lysinium(1+) [cytosol] + sodium [extracellular space] + l-alanine [extracellular space] → l-alanine [cytosol] + sodium [cytosol] + l-lysinium(1+) [extracellular space]. Y+LAT2 Utilized transport, encoded by Slc7a6 and Slc3a2.
- l-alanine [cytosol] + l-histidine [extracellular space] → l-histidine [cytosol] + l-alanine [extracellular space]. Amino Acid-Polyamine-Organocation (APC) TCDB:2.A.3.8.15, encoded by (Slc7a6 or Slc7a9) and Slc3a2.
- l-argininium(1+) [cytosol] + sodium [extracellular space] + l-alanine [extracellular space] → l-alanine [cytosol] + sodium [cytosol] + l-argininium(1+) [extracellular space]. Y+LAT2 Utilized transport, encoded by Slc7a6 and Slc3a2.
- l-alanine [cytosol] + l-citrulline [extracellular space] → l-citrulline [cytosol] + l-alanine [extracellular space]. Amino Acid-Polyamine-Organocation (APC) TCDB:2.A.3.8.15, encoded by (Slc7a6 or Slc7a9) and Slc3a2.
- ornithine [cytosol] + sodium [extracellular space] + l-alanine [extracellular space] → l-alanine [cytosol] + ornithine [extracellular space] + sodium [cytosol]. Y+LAT2 Utilized transport, encoded by Slc7a6 and Slc3a2.
- ornithine [extracellular space] ⇌ ornithine [cytosol]. ornithine transport via diffusion, encoded by Slc7a1 or Slc7a2 or Slc7a3.
- l-citrulline [cytosol] + ornithine [extracellular space] ⇌ ornithine [cytosol] + l-citrulline [extracellular space]. Amino Acid-Polyamine-Organocation (APC) TCDB:2.A.3.8.15, encoded by Slc7a9.
- l-citrulline [cytosol] ⇌ l-citrulline [extracellular space]. Amino Acid-Polyamine-Organocation (APC) TCDB:2.A.3.3.2, encoded by Slc7a2.
- l-citrulline [cytosol] + l-lysinium(1+) [extracellular space] ⇌ l-lysinium(1+) [cytosol] + l-citrulline [extracellular space]. Y+LAT2 Utilized transport, encoded by Slc7a6 and Slc3a2.
- l-citrulline [cytosol] + l-argininium(1+) [extracellular space] ⇌ l-argininium(1+) [cytosol] + l-citrulline [extracellular space]. Y+LAT2 Utilized transport, encoded by Slc7a6 and Slc3a2.
- l-lysinium(1+) [cytosol] + l-argininium(1+) [extracellular space] ⇌ l-argininium(1+) [cytosol] + l-lysinium(1+) [extracellular space]. Arginine/Lysine exchanger (Arg in), encoded by (Slc7a6 and Slc3a2) or (Slc7a9 and Slc3a1).
- l-argininium(1+) [extracellular space] ⇌ l-argininium(1+) [cytosol]. L-arginine transport via diffusion, encoded by Slc7a1 or Slc7a2 or Slc7a3.
- ornithine [cytosol] + l-argininium(1+) [extracellular space] ⇌ l-argininium(1+) [cytosol] + ornithine [extracellular space]. Y+LAT2 Utilized transport, encoded by Slc7a6 and Slc3a2.
- l-histidine [cytosol] + sodium [extracellular space] + l-argininium(1+) [extracellular space] ⇌ l-argininium(1+) [cytosol] + sodium [cytosol] + l-histidine [extracellular space]. Y+LAT2 Utilized transport, encoded by Slc7a6 and Slc3a2.
- l-argininium(1+) [cytosol] + glycine [extracellular space] + sodium [extracellular space] → glycine [cytosol] + sodium [cytosol] + l-argininium(1+) [extracellular space]. Y+LAT2 Utilized transport, encoded by Slc7a6 and Slc3a2.
- n1-acetylspermidine [cytosol] + l-argininium(1+) [extracellular space] → l-argininium(1+) [cytosol] + n(1)-acetylspermidine [extracellular space]. Transport by Y+Lat-2 into Extracellular Space, encoded by Slc7a6 and Slc3a2.
- l-argininium(1+) [cytosol] + sodium [extracellular space] + l-glutamine [extracellular space] ⇌ l-glutamine [cytosol] + sodium [cytosol] + l-argininium(1+) [extracellular space]. Y+LAT2 Utilized transport, encoded by Slc7a6 and Slc3a2.
- sodium [extracellular space] + l-argininium(1+) [extracellular space] → l-argininium(1+) [cytosol] + sodium [cytosol]. L-arginine transport in via sodium symport, encoded by Slc6a14.
- l-argininium(1+) [cytosol] + sodium [extracellular space] + l-serine [extracellular space] → l-serine [cytosol] + sodium [cytosol] + l-argininium(1+) [extracellular space]. Y+LAT2 Utilized transport, encoded by Slc7a6 and Slc3a2.
- putrescine [cytosol] + l-argininium(1+) [extracellular space] → l-argininium(1+) [cytosol] + putrescine [extracellular space]. Putrescine Export via Putrescine/Arginine Exchanger, encoded by Slc3a2 and Slc7a7.
- l-argininium(1+) [cytosol] + sodium [extracellular space] + l-methionine [extracellular space] ⇌ l-methionine [cytosol] + sodium [cytosol] + l-argininium(1+) [extracellular space]. Y+LAT2 Utilized transport, encoded by Slc7a6 and Slc3a2.
- l-argininium(1+) [cytosol] + l-cysteine [extracellular space] + sodium [extracellular space] ⇌ l-cysteine [cytosol] + sodium [cytosol] + l-argininium(1+) [extracellular space]. Y+LAT2 Utilized transport, encoded by Slc7a6 and Slc3a2.
- l-argininium(1+) [cytosol] + l-leucine [extracellular space] + sodium [extracellular space] ⇌ l-leucine [cytosol] + sodium [cytosol] + l-argininium(1+) [extracellular space]. Y+LAT2 / Y+LAT1 Utilized transport, encoded by (Slc7a6 and Slc3a2) or (Slc7a7 and Slc3a2).
- glycine [cytosol] + l-argininium(1+) [extracellular space] → l-argininium(1+) [cytosol] + glycine [extracellular space]. Amino Acid-Polyamine-Organocation (APC) TCDB:2.A.3.8.15, encoded by (Slc7a6 or Slc7a9) and Slc3a2.
- l-argininium(1+) [cytosol] + sodium [extracellular space] + l-tryptophan [extracellular space] → l-tryptophan [cytosol] + sodium [cytosol] + l-argininium(1+) [extracellular space]. Y+LAT2 Utilized transport, encoded by Slc7a6 and Slc3a2.
- l-glutamine [cytosol] + l-argininium(1+) [extracellular space] → l-argininium(1+) [cytosol] + l-glutamine [extracellular space]. Amino Acid-Polyamine-Organocation (APC) TCDB:2.A.3.8.15, encoded by (Slc7a6 or Slc7a9) and Slc3a2.
- l-argininium(1+) [cytosol] + sodium [extracellular space] + l-phenylalanine [extracellular space] → l-phenylalanine [cytosol] + sodium [cytosol] + l-argininium(1+) [extracellular space]. Y+LAT2 Utilized transport, encoded by Slc7a6 and Slc3a2.
- l-serine [cytosol] + l-argininium(1+) [extracellular space] → l-argininium(1+) [cytosol] + l-serine [extracellular space]. Amino Acid-Polyamine-Organocation (APC) TCDB:2.A.3.8.15, encoded by (Slc7a6 or Slc7a9) and Slc3a2.
- l-argininium(1+) [cytosol] + sodium [extracellular space] + l-tyrosine [extracellular space] → l-tyrosine [cytosol] + sodium [cytosol] + l-argininium(1+) [extracellular space]. Y+LAT2 Utilized transport, encoded by Slc7a6 and Slc3a2.
- l-methionine [cytosol] + l-argininium(1+) [extracellular space] → l-argininium(1+) [cytosol] + l-methionine [extracellular space]. Amino Acid-Polyamine-Organocation (APC) TCDB:2.A.3.8.15, encoded by (Slc7a6 or Slc7a9) and Slc3a2.
- l-argininium(1+) [cytosol] + sodium [extracellular space] + l-proline [extracellular space] → l-proline [cytosol] + sodium [cytosol] + l-argininium(1+) [extracellular space]. Y+LAT2 Utilized transport, encoded by Slc7a6 and Slc3a2.
- l-tryptophan [cytosol] + l-argininium(1+) [extracellular space] → l-argininium(1+) [cytosol] + l-tryptophan [extracellular space]. Amino Acid-Polyamine-Organocation (APC) TCDB:2.A.3.8.15, encoded by (Slc7a6 or Slc7a9) and Slc3a2.
- l-argininium(1+) [cytosol] + sodium [extracellular space] + l-asparagine [extracellular space] → l-asparagine [cytosol] + sodium [cytosol] + l-argininium(1+) [extracellular space]. Y+LAT2 Utilized transport, encoded by Slc7a6 and Slc3a2.
- l-phenylalanine [cytosol] + l-argininium(1+) [extracellular space] → l-argininium(1+) [cytosol] + l-phenylalanine [extracellular space]. Amino Acid-Polyamine-Organocation (APC) TCDB:2.A.3.8.15, encoded by (Slc7a6 or Slc7a9) and Slc3a2.
- l-argininium(1+) [cytosol] + sodium [extracellular space] + l-valine [extracellular space] → l-valine [cytosol] + sodium [cytosol] + l-argininium(1+) [extracellular space]. Y+LAT2 Utilized transport, encoded by Slc7a6 and Slc3a2.
- l-tyrosine [cytosol] + l-argininium(1+) [extracellular space] → l-argininium(1+) [cytosol] + l-tyrosine [extracellular space]. Amino Acid-Polyamine-Organocation (APC) TCDB:2.A.3.8.15, encoded by (Slc7a6 or Slc7a9) and Slc3a2.
- l-argininium(1+) [cytosol] + sodium [extracellular space] + l-threonine [extracellular space] → l-threonine [cytosol] + sodium [cytosol] + l-argininium(1+) [extracellular space]. Y+LAT2 Utilized transport, encoded by Slc7a6 and Slc3a2.
- l-cysteine [cytosol] + l-argininium(1+) [extracellular space] → l-argininium(1+) [cytosol] + l-cysteine [extracellular space]. Amino Acid-Polyamine-Organocation (APC) TCDB:2.A.3.8.15, encoded by (Slc7a6 or Slc7a9) and Slc3a2.
- l-argininium(1+) [cytosol] + sodium [extracellular space] + l-homoserine [extracellular space] → l-homoserine [cytosol] + sodium [cytosol] + l-argininium(1+) [extracellular space]. Y+LAT2 Utilized transport, encoded by Slc7a6 and Slc3a2.
- l-leucine [cytosol] + l-argininium(1+) [extracellular space] → l-argininium(1+) [cytosol] + l-leucine [extracellular space]. Amino Acid-Polyamine-Organocation (APC) TCDB:2.A.3.8.15, encoded by (Slc7a6 or Slc7a9) and Slc3a2.
- l-argininium(1+) [cytosol] + sodium [extracellular space] + l-isoleucine [extracellular space] → l-isoleucine [cytosol] + sodium [cytosol] + l-argininium(1+) [extracellular space]. Y+LAT2 Utilized transport, encoded by Slc7a6 and Slc3a2.
- l-proline [cytosol] + l-argininium(1+) [extracellular space] → l-argininium(1+) [cytosol] + l-proline [extracellular space]. Amino Acid-Polyamine-Organocation (APC) TCDB:2.A.3.8.15, encoded by (Slc7a6 or Slc7a9) and Slc3a2.
- sodium [extracellular space] + l-proline [extracellular space] → l-proline [cytosol] + sodium [cytosol]. Na+/Proline-L symporter, encoded by Slc38a1 or Slc38a2 or Slc38a4.
- l-proline [cytosol] + l-glutamine [extracellular space] ⇌ l-glutamine [cytosol] + l-proline [extracellular space]. Amino Acid-Polyamine-Organocation (APC) TCDB:2.A.3.8.1, encoded by Slc7a5.
- l-glutamine [cytosol] + sodium [extracellular space] + l-asparagine [extracellular space] → l-asparagine [cytosol] + sodium [cytosol] + l-glutamine [extracellular space]. L-glutamine/L-asparagine Na-dependent exchange (Asn-L in), encoded by Slc1a5.
- l-phenylalanine [cytosol] + l-asparagine [extracellular space] ⇌ l-asparagine [cytosol] + l-phenylalanine [extracellular space]. transport of L-Asparagine into the cell and efflux of L-Phenylalanine out of the cell by LAT2 on the basolateral surfaces of kidney and intestine and Amino Acid-Polyamine-Organocation (APC) TCDB:2.A.3.8.1, encoded by Slc7a8 and Slc3a2.
- sodium [extracellular space] + l-asparagine [extracellular space] ⇌ l-asparagine [cytosol] + sodium [cytosol]. L-asparagine transport in via sodium symport, reversible, encoded by Slc6a15.
- H+ [cytosol] + sodium [extracellular space] + l-asparagine [extracellular space] ⇌ l-asparagine [cytosol] + H+ [extracellular space] + sodium [cytosol]. Asparagine transport (Na, H coupled), encoded by Slc38a5 or Slc38a3.
- l-asparagine [cytosol] + l-cysteine [extracellular space] + sodium [extracellular space] → l-cysteine [cytosol] + sodium [cytosol] + l-asparagine [extracellular space]. L-cysteine/L-asparagine Na-dependent exchange (Cys-L in), encoded by Slc1a5.
- l-cysteine [cytosol] + sodium [extracellular space] + l-asparagine [extracellular space] → l-asparagine [cytosol] + l-cysteine [extracellular space] + sodium [cytosol]. L-cysteine/L-asparagine Na-dependent exchange (Asn-L in), encoded by Slc1a5.
- l-asparagine [cytosol] + sodium [extracellular space] + l-glutamine [extracellular space] → l-glutamine [cytosol] + sodium [cytosol] + l-asparagine [extracellular space]. L-glutamine/L-asparagine Na-dependent exchange (Gln-L in), encoded by Slc1a5.
- l-serine [cytosol] + sodium [extracellular space] + l-asparagine [extracellular space] → l-asparagine [cytosol] + sodium [cytosol] + l-serine [extracellular space]. L-serine/L-asparagine Na-dependent exchange (Asn-L in), encoded by Slc1a5.
- l-asparagine [cytosol] + sodium [extracellular space] + l-serine [extracellular space] → l-serine [cytosol] + sodium [cytosol] + l-asparagine [extracellular space]. L-serine/L-asparagine Na-dependent exchange (Ser-L in), encoded by Slc1a5.
- sodium [extracellular space] + l-asparagine [extracellular space] → l-asparagine [cytosol] + sodium [cytosol]. L-asparagine transport in via sodium symport, encoded by Slc38a1 or Slc38a2 or Slc38a4.
- l-asparagine [cytosol] + sodium [extracellular space] + l-threonine [extracellular space] → l-threonine [cytosol] + sodium [cytosol] + l-asparagine [extracellular space]. L-threonine/L-asparagine Na-dependent exchange (Thr-L in), encoded by Slc1a5.
- l-threonine [cytosol] + sodium [extracellular space] + l-asparagine [extracellular space] → l-asparagine [cytosol] + sodium [cytosol] + l-threonine [extracellular space]. L-threonine/L-asparagine Na-dependent exchange (Asn-L in), encoded by Slc1a5.
- l-asparagine [cytosol] + glycine [extracellular space] ⇌ glycine [cytosol] + l-asparagine [extracellular space]. Amino Acid-Polyamine-Organocation (APC) TCDB:2.A.3.8.1, encoded by Slc7a5.
- l-asparagine [cytosol] + l-glutamine [extracellular space] ⇌ l-glutamine [cytosol] + l-asparagine [extracellular space]. Amino Acid-Polyamine-Organocation (APC) TCDB:2.A.3.8.1, encoded by Slc7a5.
- l-asparagine [cytosol] + l-serine [extracellular space] ⇌ l-serine [cytosol] + l-asparagine [extracellular space]. Amino Acid-Polyamine-Organocation (APC) TCDB:2.A.3.8.1, encoded by Slc7a5.
- l-asparagine [cytosol] + l-methionine [extracellular space] ⇌ l-methionine [cytosol] + l-asparagine [extracellular space]. Amino Acid-Polyamine-Organocation (APC) TCDB:2.A.3.8.1, encoded by Slc7a5.
- l-asparagine [cytosol] + l-tryptophan [extracellular space] ⇌ l-tryptophan [cytosol] + l-asparagine [extracellular space]. Amino Acid-Polyamine-Organocation (APC) TCDB:2.A.3.8.1, encoded by Slc7a5.
- l-asparagine [cytosol] + l-tyrosine [extracellular space] ⇌ l-tyrosine [cytosol] + l-asparagine [extracellular space]. Amino Acid-Polyamine-Organocation (APC) TCDB:2.A.3.8.1, encoded by Slc7a5.
- l-asparagine [cytosol] + l-cysteine [extracellular space] ⇌ l-cysteine [cytosol] + l-asparagine [extracellular space]. Amino Acid-Polyamine-Organocation (APC) TCDB:2.A.3.8.1, encoded by Slc7a5 and Slc3a2.
- l-asparagine [cytosol] + l-leucine [extracellular space] ⇌ l-leucine [cytosol] + l-asparagine [extracellular space]. Amino Acid-Polyamine-Organocation (APC) TCDB:2.A.3.8.1, encoded by Slc7a5 and Slc3a2.
- l-asparagine [cytosol] + l-proline [extracellular space] ⇌ l-proline [cytosol] + l-asparagine [extracellular space]. Amino Acid-Polyamine-Organocation (APC) TCDB:2.A.3.8.1, encoded by Slc7a5 and Slc3a2.
- l-valine [cytosol] + l-asparagine [extracellular space] ⇌ l-asparagine [cytosol] + l-valine [extracellular space]. Amino Acid-Polyamine-Organocation (APC) TCDB:2.A.3.8.1, encoded by Slc7a5 and Slc3a2.
- l-threonine [cytosol] + l-asparagine [extracellular space] ⇌ l-asparagine [cytosol] + l-threonine [extracellular space]. Amino Acid-Polyamine-Organocation (APC) TCDB:2.A.3.8.1, encoded by Slc7a5 and Slc3a2.
- l-homoserine [cytosol] + l-asparagine [extracellular space] ⇌ l-asparagine [cytosol] + l-homoserine [extracellular space]. Amino Acid-Polyamine-Organocation (APC) TCDB:2.A.3.8.1, encoded by Slc7a5 and Slc3a2.
- l-isoleucine [cytosol] + l-asparagine [extracellular space] ⇌ l-asparagine [cytosol] + l-isoleucine [extracellular space]. Amino Acid-Polyamine-Organocation (APC) TCDB:2.A.3.8.1, encoded by Slc7a5 and Slc3a2.
- l-asparagine [cytosol] + glycine [extracellular space] + sodium [extracellular space] → glycine [cytosol] + sodium [cytosol] + l-asparagine [extracellular space]. Y+LAT2 Utilized transport, encoded by Slc7a6 and Slc3a2.
- glycine [cytosol] + sodium [extracellular space] + l-asparagine [extracellular space] → l-asparagine [cytosol] + glycine [extracellular space] + sodium [cytosol]. Y+LAT2 Utilized transport, encoded by Slc7a6 and Slc3a2.
- l-asparagine [cytosol] + sodium [extracellular space] + l-methionine [extracellular space] → l-methionine [cytosol] + sodium [cytosol] + l-asparagine [extracellular space]. Y+LAT2 Utilized transport, encoded by Slc7a6 and Slc3a2.
- l-methionine [cytosol] + sodium [extracellular space] + l-asparagine [extracellular space] → l-asparagine [cytosol] + sodium [cytosol] + l-methionine [extracellular space]. Y+LAT2 Utilized transport, encoded by Slc7a6 and Slc3a2.
- l-asparagine [cytosol] + sodium [extracellular space] + l-tryptophan [extracellular space] → l-tryptophan [cytosol] + sodium [cytosol] + l-asparagine [extracellular space]. Y+LAT2 Utilized transport, encoded by Slc7a6 and Slc3a2.
- l-tryptophan [cytosol] + sodium [extracellular space] + l-asparagine [extracellular space] → l-asparagine [cytosol] + sodium [cytosol] + l-tryptophan [extracellular space]. Y+LAT2 Utilized transport, encoded by Slc7a6 and Slc3a2.
- l-asparagine [cytosol] + sodium [extracellular space] + l-phenylalanine [extracellular space] → l-phenylalanine [cytosol] + sodium [cytosol] + l-asparagine [extracellular space]. Y+LAT2 Utilized transport, encoded by Slc7a6 and Slc3a2.
- l-phenylalanine [cytosol] + sodium [extracellular space] + l-asparagine [extracellular space] → l-asparagine [cytosol] + sodium [cytosol] + l-phenylalanine [extracellular space]. Y+LAT2 Utilized transport, encoded by Slc7a6 and Slc3a2.
- l-asparagine [cytosol] + sodium [extracellular space] + l-tyrosine [extracellular space] → l-tyrosine [cytosol] + sodium [cytosol] + l-asparagine [extracellular space]. Y+LAT2 Utilized transport, encoded by Slc7a6 and Slc3a2.
- l-tyrosine [cytosol] + sodium [extracellular space] + l-asparagine [extracellular space] → l-asparagine [cytosol] + sodium [cytosol] + l-tyrosine [extracellular space]. Y+LAT2 Utilized transport, encoded by Slc7a6 and Slc3a2.
- l-asparagine [cytosol] + l-leucine [extracellular space] + sodium [extracellular space] → l-leucine [cytosol] + sodium [cytosol] + l-asparagine [extracellular space]. Y+LAT2 Utilized transport, encoded by Slc7a6 and Slc3a2.
- l-leucine [cytosol] + sodium [extracellular space] + l-asparagine [extracellular space] → l-asparagine [cytosol] + l-leucine [extracellular space] + sodium [cytosol]. Y+LAT2 Utilized transport, encoded by Slc7a6 and Slc3a2.
- l-asparagine [cytosol] + sodium [extracellular space] + l-proline [extracellular space] → l-proline [cytosol] + sodium [cytosol] + l-asparagine [extracellular space]. Y+LAT2 Utilized transport, encoded by Slc7a6 and Slc3a2.
- l-proline [cytosol] + sodium [extracellular space] + l-asparagine [extracellular space] → l-asparagine [cytosol] + sodium [cytosol] + l-proline [extracellular space]. Y+LAT2 Utilized transport, encoded by Slc7a6 and Slc3a2.
- l-asparagine [cytosol] + sodium [extracellular space] + l-valine [extracellular space] → l-valine [cytosol] + sodium [cytosol] + l-asparagine [extracellular space]. Y+LAT2 Utilized transport, encoded by Slc7a6 and Slc3a2.
- l-valine [cytosol] + sodium [extracellular space] + l-asparagine [extracellular space] → l-asparagine [cytosol] + sodium [cytosol] + l-valine [extracellular space]. Y+LAT2 Utilized transport, encoded by Slc7a6 and Slc3a2.
- l-asparagine [cytosol] + sodium [extracellular space] + l-homoserine [extracellular space] → l-homoserine [cytosol] + sodium [cytosol] + l-asparagine [extracellular space]. Y+LAT2 Utilized transport, encoded by Slc7a6 and Slc3a2.
- l-homoserine [cytosol] + sodium [extracellular space] + l-asparagine [extracellular space] → l-asparagine [cytosol] + sodium [cytosol] + l-homoserine [extracellular space]. Y+LAT2 Utilized transport, encoded by Slc7a6 and Slc3a2.
- l-asparagine [cytosol] + sodium [extracellular space] + l-isoleucine [extracellular space] → l-isoleucine [cytosol] + sodium [cytosol] + l-asparagine [extracellular space]. Y+LAT2 Utilized transport, encoded by Slc7a6 and Slc3a2.
- l-isoleucine [cytosol] + sodium [extracellular space] + l-asparagine [extracellular space] → l-asparagine [cytosol] + sodium [cytosol] + l-isoleucine [extracellular space]. Y+LAT2 Utilized transport, encoded by Slc7a6 and Slc3a2.
- l-asparagine [cytosol] + l-lysinium(1+) [extracellular space] → l-lysinium(1+) [cytosol] + l-asparagine [extracellular space]. Amino Acid-Polyamine-Organocation (APC) TCDB:2.A.3.8.15, encoded by (Slc7a6 or Slc7a9) and Slc3a2.
- l-lysinium(1+) [cytosol] + sodium [extracellular space] + l-asparagine [extracellular space] → l-asparagine [cytosol] + sodium [cytosol] + l-lysinium(1+) [extracellular space]. Y+LAT2 Utilized transport, encoded by Slc7a6 and Slc3a2.
- l-asparagine [cytosol] + l-argininium(1+) [extracellular space] → l-argininium(1+) [cytosol] + l-asparagine [extracellular space]. Amino Acid-Polyamine-Organocation (APC) TCDB:2.A.3.8.15, encoded by (Slc7a6 or Slc7a9) and Slc3a2.
- ornithine [cytosol] + sodium [extracellular space] + l-asparagine [extracellular space] → l-asparagine [cytosol] + ornithine [extracellular space] + sodium [cytosol]. Y+LAT2 Utilized transport, encoded by Slc7a6 and Slc3a2.
- l-asparagine [cytosol] + ornithine [extracellular space] → ornithine [cytosol] + l-asparagine [extracellular space]. Amino Acid-Polyamine-Organocation (APC) TCDB:2.A.3.8.15, encoded by (Slc7a6 or Slc7a9) and Slc3a2.
- l-histidine [cytosol] + sodium [extracellular space] + l-asparagine [extracellular space] → l-asparagine [cytosol] + sodium [cytosol] + l-histidine [extracellular space]. Y+LAT2 Utilized transport, encoded by Slc7a6 and Slc3a2.
- l-asparagine [cytosol] + l-histidine [extracellular space] → l-histidine [cytosol] + l-asparagine [extracellular space]. Amino Acid-Polyamine-Organocation (APC) TCDB:2.A.3.8.15, encoded by (Slc7a6 or Slc7a9) and Slc3a2.
- l-citrulline [cytosol] + sodium [extracellular space] + l-asparagine [extracellular space] → l-asparagine [cytosol] + sodium [cytosol] + l-citrulline [extracellular space]. Y+LAT2 Utilized transport, encoded by Slc7a6 and Slc3a2.
- l-asparagine [cytosol] + l-citrulline [extracellular space] → l-citrulline [cytosol] + l-asparagine [extracellular space]. Amino Acid-Polyamine-Organocation (APC) TCDB:2.A.3.8.15, encoded by (Slc7a6 or Slc7a9) and Slc3a2.
- l-asparagine [extracellular space] ⇌ l-asparagine [cytosol]. Major Facilitator(MFS) TCDB:2.A.1.44.1, encoded by Slc43a1.
- l-citrulline [cytosol] + l-histidine [extracellular space] ⇌ l-histidine [cytosol] + l-citrulline [extracellular space]. Y+LAT2 Utilized transport, encoded by Slc7a6 and Slc3a2.
- glycine [cytosol] + l-citrulline [extracellular space] → l-citrulline [cytosol] + glycine [extracellular space]. Amino Acid-Polyamine-Organocation (APC) TCDB:2.A.3.8.15, encoded by (Slc7a6 or Slc7a9) and Slc3a2.
- l-citrulline [cytosol] + glycine [extracellular space] + sodium [extracellular space] → glycine [cytosol] + sodium [cytosol] + l-citrulline [extracellular space]. Y+LAT2 Utilized transport, encoded by Slc7a6 and Slc3a2.
- l-glutamine [cytosol] + l-citrulline [extracellular space] → l-citrulline [cytosol] + l-glutamine [extracellular space]. Amino Acid-Polyamine-Organocation (APC) TCDB:2.A.3.8.15, encoded by (Slc7a6 or Slc7a9) and Slc3a2.
- l-citrulline [cytosol] + sodium [extracellular space] + l-alanine [extracellular space] → l-alanine [cytosol] + sodium [cytosol] + l-citrulline [extracellular space]. Y+LAT2 Utilized transport, encoded by Slc7a6 and Slc3a2.
- l-serine [cytosol] + l-citrulline [extracellular space] → l-citrulline [cytosol] + l-serine [extracellular space]. Amino Acid-Polyamine-Organocation (APC) TCDB:2.A.3.8.15, encoded by (Slc7a6 or Slc7a9) and Slc3a2.
- l-citrulline [cytosol] + sodium [extracellular space] + l-glutamine [extracellular space] → l-glutamine [cytosol] + sodium [cytosol] + l-citrulline [extracellular space]. Y+LAT2 Utilized transport, encoded by Slc7a6 and Slc3a2.
- l-methionine [cytosol] + l-citrulline [extracellular space] → l-citrulline [cytosol] + l-methionine [extracellular space]. Amino Acid-Polyamine-Organocation (APC) TCDB:2.A.3.8.15, encoded by (Slc7a6 or Slc7a9) and Slc3a2.
- l-citrulline [cytosol] + sodium [extracellular space] + l-serine [extracellular space] → l-serine [cytosol] + sodium [cytosol] + l-citrulline [extracellular space]. Y+LAT2 Utilized transport, encoded by Slc7a6 and Slc3a2.
- l-tryptophan [cytosol] + l-citrulline [extracellular space] → l-citrulline [cytosol] + l-tryptophan [extracellular space]. Amino Acid-Polyamine-Organocation (APC) TCDB:2.A.3.8.15, encoded by (Slc7a6 or Slc7a9) and Slc3a2.
- l-citrulline [cytosol] + sodium [extracellular space] + l-methionine [extracellular space] → l-methionine [cytosol] + sodium [cytosol] + l-citrulline [extracellular space]. Y+LAT2 Utilized transport, encoded by Slc7a6 and Slc3a2.
- l-phenylalanine [cytosol] + l-citrulline [extracellular space] → l-citrulline [cytosol] + l-phenylalanine [extracellular space]. Amino Acid-Polyamine-Organocation (APC) TCDB:2.A.3.8.15, encoded by (Slc7a6 or Slc7a9) and Slc3a2.
- l-citrulline [cytosol] + sodium [extracellular space] + l-tryptophan [extracellular space] → l-tryptophan [cytosol] + sodium [cytosol] + l-citrulline [extracellular space]. Y+LAT2 Utilized transport, encoded by Slc7a6 and Slc3a2.
- l-tyrosine [cytosol] + l-citrulline [extracellular space] → l-citrulline [cytosol] + l-tyrosine [extracellular space]. Amino Acid-Polyamine-Organocation (APC) TCDB:2.A.3.8.15, encoded by (Slc7a6 or Slc7a9) and Slc3a2.
- l-citrulline [cytosol] + sodium [extracellular space] + l-phenylalanine [extracellular space] → l-phenylalanine [cytosol] + sodium [cytosol] + l-citrulline [extracellular space]. Y+LAT2 Utilized transport, encoded by Slc7a6 and Slc3a2.
- l-cysteine [cytosol] + l-citrulline [extracellular space] → l-citrulline [cytosol] + l-cysteine [extracellular space]. Amino Acid-Polyamine-Organocation (APC) TCDB:2.A.3.8.15, encoded by (Slc7a6 or Slc7a9) and Slc3a2.
- l-citrulline [cytosol] + sodium [extracellular space] + l-tyrosine [extracellular space] → l-tyrosine [cytosol] + sodium [cytosol] + l-citrulline [extracellular space]. Y+LAT2 Utilized transport, encoded by Slc7a6 and Slc3a2.
- l-leucine [cytosol] + l-citrulline [extracellular space] → l-citrulline [cytosol] + l-leucine [extracellular space]. Amino Acid-Polyamine-Organocation (APC) TCDB:2.A.3.8.15, encoded by (Slc7a6 or Slc7a9) and Slc3a2.
- l-citrulline [cytosol] + l-cysteine [extracellular space] + sodium [extracellular space] → l-cysteine [cytosol] + sodium [cytosol] + l-citrulline [extracellular space]. Y+LAT2 Utilized transport, encoded by Slc7a6 and Slc3a2.
- l-proline [cytosol] + l-citrulline [extracellular space] → l-citrulline [cytosol] + l-proline [extracellular space]. Amino Acid-Polyamine-Organocation (APC) TCDB:2.A.3.8.15, encoded by (Slc7a6 or Slc7a9) and Slc3a2.
- l-citrulline [cytosol] + l-leucine [extracellular space] + sodium [extracellular space] → l-leucine [cytosol] + sodium [cytosol] + l-citrulline [extracellular space]. Y+LAT2 Utilized transport, encoded by Slc7a6 and Slc3a2.
- l-valine [cytosol] + l-citrulline [extracellular space] → l-citrulline [cytosol] + l-valine [extracellular space]. Amino Acid-Polyamine-Organocation (APC) TCDB:2.A.3.8.15, encoded by (Slc7a6 or Slc7a9) and Slc3a2.
- l-citrulline [cytosol] + sodium [extracellular space] + l-proline [extracellular space] → l-proline [cytosol] + sodium [cytosol] + l-citrulline [extracellular space]. Y+LAT2 Utilized transport, encoded by Slc7a6 and Slc3a2.
- l-threonine [cytosol] + l-citrulline [extracellular space] → l-citrulline [cytosol] + l-threonine [extracellular space]. Amino Acid-Polyamine-Organocation (APC) TCDB:2.A.3.8.15, encoded by (Slc7a6 or Slc7a9) and Slc3a2.
- l-citrulline [cytosol] + sodium [extracellular space] + l-valine [extracellular space] → l-valine [cytosol] + sodium [cytosol] + l-citrulline [extracellular space]. Y+LAT2 Utilized transport, encoded by Slc7a6 and Slc3a2.
- l-homoserine [cytosol] + l-citrulline [extracellular space] → l-citrulline [cytosol] + l-homoserine [extracellular space]. Amino Acid-Polyamine-Organocation (APC) TCDB:2.A.3.8.15, encoded by (Slc7a6 or Slc7a9) and Slc3a2.
- l-citrulline [cytosol] + sodium [extracellular space] + l-threonine [extracellular space] → l-threonine [cytosol] + sodium [cytosol] + l-citrulline [extracellular space]. Y+LAT2 Utilized transport, encoded by Slc7a6 and Slc3a2.
- l-isoleucine [cytosol] + l-citrulline [extracellular space] → l-citrulline [cytosol] + l-isoleucine [extracellular space]. Amino Acid-Polyamine-Organocation (APC) TCDB:2.A.3.8.15, encoded by (Slc7a6 or Slc7a9) and Slc3a2.
- l-citrulline [cytosol] + sodium [extracellular space] + l-homoserine [extracellular space] → l-homoserine [cytosol] + sodium [cytosol] + l-citrulline [extracellular space]. Y+LAT2 Utilized transport, encoded by Slc7a6 and Slc3a2.
- l-homoserine [cytosol] + glycine [extracellular space] ⇌ glycine [cytosol] + l-homoserine [extracellular space]. Amino Acid-Polyamine-Organocation (APC) TCDB:2.A.3.8.1, encoded by Slc7a5.
- l-cysteine [cytosol] + glycine [extracellular space] ⇌ glycine [cytosol] + l-cysteine [extracellular space]. L-cysteine/glycine reversible exchanger, encoded by (Slc3a2 and Slc7a8) or (Slc7a10 and Slc3a2).
- l-glutamine [cytosol] + l-cysteine [extracellular space] + sodium [extracellular space] → l-cysteine [cytosol] + sodium [cytosol] + l-glutamine [extracellular space]. L-cysteine/L-glutamine Na-dependent exchange (Cys-L in), encoded by Slc1a5.
- l-glutamine [cytosol] + l-cysteine [extracellular space] ⇌ l-cysteine [cytosol] + l-glutamine [extracellular space]. L-cysteine/L-glutamine reversible exchanger, encoded by Slc3a2 and Slc7a10.
- l-phenylalanine [cytosol] + l-cysteine [extracellular space] ⇌ l-cysteine [cytosol] + l-phenylalanine [extracellular space]. transport of L-Cysteine into the cell and efflux of L-Phenylalanine out of the cell by LAT2 on the basolateral surfaces of kidney and intestine and Amino Acid-Polyamine-Organocation (APC) TCDB:2.A.3.8.1, encoded by Slc7a8 and Slc3a2.